Pathway: Carbon fixation in photosynthetic organisms - Helicobacter cinaedi CCUG 18818 = ATCC BAA-847
KEGG pathway hcb00710
Organism: Helicobacter cinaedi CCUG 18818 = ATCC BAA-847 (Prokaryotes > Bacteria > Campylobacterota > Helicobacter)
Genes are placed on KEGG's reference pathway by orthology. The organism may not use every step.
Class: Metabolism > Energy metabolism

CAM (Crassulacean acid metabolism), dark (module M00168, complete in this genome)
Step 1: Phosphoenolpyruvate + CO2 => Oxaloacetate. Orthophosphate + Oxaloacetate <=> H2O + Phosphoenolpyruvate + CO2 (R00345, EC 4.1.1.31). Catalysed by phosphoenolpyruvate carboxylase: ppc (HCBAA847_2306).
Step 2: Oxaloacetate => (S)-Malate. (S)-Malate + NAD+ <=> Oxaloacetate + NADH + H+ (R00342, EC 1.1.1.37). Catalysed by malate dehydrogenase: mdh (HCBAA847_1811).

Reductive pentose phosphate cycle (Calvin cycle) (module M00165, partly present)
Step 1: CO2 + D-Ribulose 1,5-bisphosphate => 3-Phospho-D-glycerate. Reaction R00024. No gene is listed for this step.
Step 2: 3-Phospho-D-glycerate => 3-Phospho-D-glyceroyl phosphate. ATP + 3-Phospho-D-glycerate <=> ADP + 3-Phospho-D-glyceroyl phosphate (R01512, EC 2.7.2.3). Catalysed by phosphoglycerate kinase: pgk (HCBAA847_0562).
Step 3: 3-Phospho-D-glyceroyl phosphate => D-Glyceraldehyde 3-phosphate. D-Glyceraldehyde 3-phosphate + Orthophosphate + NAD+ <=> 3-Phospho-D-glyceroyl phosphate + NADH + H+ (R01061, EC 1.2.1.12). Catalysed by glyceraldehyde 3-phosphate dehydrogenase (phosphorylating): gap_1 (HCBAA847_0004), HCBAA847_1717.
Step 4: D-Glyceraldehyde 3-phosphate <=> Glycerone phosphate (R01015, EC 5.3.1.1). Catalysed by triosephosphate isomerase (TIM): tpiA (HCBAA847_2189).
Step 5: D-Glyceraldehyde 3-phosphate + Glycerone phosphate => D-Fructose 1,6-bisphosphate. D-Fructose 1,6-bisphosphate <=> Glycerone phosphate + D-Glyceraldehyde 3-phosphate (R01068, EC 4.1.2.13). Catalysed by fructose-bisphosphate aldolase, class II: fba (HCBAA847_0736).
Step 6: D-Fructose 1,6-bisphosphate => D-Fructose 6-phosphate. D-Fructose 1,6-bisphosphate + H2O <=> D-Fructose 6-phosphate + Orthophosphate (R00762, EC 3.1.3.11). Catalysed by fructose-1,6-bisphosphatase I: fbp (HCBAA847_0446).
Step 7: D-Fructose 6-phosphate + D-Glyceraldehyde 3-phosphate <=> D-Erythrose 4-phosphate + D-Xylulose 5-phosphate (R01067, EC 2.2.1.1). Catalysed by transketolase: tktA (HCBAA847_1167), HCBAA847_1232, HCBAA847_1233.
Step 8: D-Erythrose 4-phosphate + Glycerone phosphate => Sedoheptulose 1,7-bisphosphate. Sedoheptulose 1,7-bisphosphate <=> Glycerone phosphate + D-Erythrose 4-phosphate (R01829, EC 4.1.2.13). Catalysed by fructose-bisphosphate aldolase, class II: fba.
Step 9: From the product of step 7: D-Erythrose 4-phosphate + D-Fructose 6-phosphate => Sedoheptulose 7-phosphate + D-Glyceraldehyde 3-phosphate. Reaction R08575. No gene is listed for this step.
Step 10: From the product of step 8: Sedoheptulose 1,7-bisphosphate => Sedoheptulose 7-phosphate. Reaction R01845. No gene is listed for this step.
Step 11: Sedoheptulose 7-phosphate + D-Glyceraldehyde 3-phosphate <=> D-Ribose 5-phosphate + D-Xylulose 5-phosphate (R01641, EC 2.2.1.1). Catalysed by transketolase: tktA, HCBAA847_1232, HCBAA847_1233.
Step 12: D-Ribose 5-phosphate <=> D-Ribulose 5-phosphate (R01056, EC 5.3.1.6). Catalysed by ribose 5-phosphate isomerase B: rpiB (HCBAA847_0721).
Step 13: From the product of step 11: D-Xylulose 5-phosphate => D-Ribulose 5-phosphate. D-Ribulose 5-phosphate <=> D-Xylulose 5-phosphate (R01529, EC 5.1.3.1). Catalysed by ribulose-phosphate 3-epimerase: rpe (HCBAA847_0448).
Step 14: D-Ribulose 5-phosphate => D-Ribulose 1,5-bisphosphate. Reaction R01523. No gene is listed for this step.

Further reactions
- (S)-Malate <=> Pyruvate + CO2. (S)-Malate + NADP+ <=> Pyruvate + CO2 + NADPH + H+ (R00216, EC 1.1.1.40). Catalysed by malate dehydrogenase (oxaloacetate-decarboxylating)(NADP+): HCBAA847_0111.

Other genes on the map
- HCBAA847_0017: transketolase subunit
- HCBAA847_0018: transketolase subunit
- HCBAA847_1234: transketolase subunit

Modules complete in this genome
- CAM (Crassulacean acid metabolism), dark (M00168)
